One subsystem of Bl_obeum_A2162 (cumbof/muODE), a genome-scale metabolic model of an organism or community that the file does not name: 5 reactions and 2 genes.

1. glutamine racemase, EC 5.1.1.10, 5.1.1.1
   L-Glutamine ⇌ D-Glutamine  (cytosol)
   Genes: NZ_DS483518_1_344 or NZ_DS483518_1_347

2. serine racemase, EC 5.1.1.10, 5.1.1.1
   L-Serine ⇌ D-Serine  (cytosol)
   Genes: NZ_DS483518_1_344 or NZ_DS483518_1_347

3. ornithine racemase, EC 5.1.1.10, 5.1.1.1
   Ornithine ⇌ D-Ornithine  (cytosol)
   Genes: NZ_DS483518_1_344 or NZ_DS483518_1_347

4. 2-Amino-3-mercaptopropionic acid racemase, EC 5.1.1.10, 5.1.1.1
   L-Cysteine ⇌ D-Cysteine  (cytosol)
   Genes: NZ_DS483518_1_344 or NZ_DS483518_1_347

5. amino-acid racemase, EC 5.1.1.10, 5.1.1.1
   L-Amino acid ⇌ D-Amino acid  (cytosol)
   Genes: NZ_DS483518_1_344 or NZ_DS483518_1_347

Subsystem: staphylopine biosynthesis